One subsystem of GSMM_BcAH187_C3 (1) (jplfaria/play), a genome-scale metabolic model of an organism or community that the file does not name: 10 reactions and 12 genes.
The model file names no subsystems; reactions are grouped by the subsystem or pathway that their identifiers have in BiGG, VMH, KEGG or MetaCyc, so a group may be only a fragment of its pathway.

reaction | equation | compartment | EC | gene rule | PMID
D-serine dehydrogenase | NADP+ + D-Serine <-> 2-Aminomalonate semialdehyde + H+ + NADPH | cytosol | - | G_WP_000147804_1 or G_WP_001271066_1 | -
L-serine dehydrogenase | NADP+ + L-Serine <-> 2-Aminomalonate semialdehyde + H+ + NADPH | cytosol | 1.1.1.276 | G_WP_000147804_1 or G_WP_001271066_1 | -
Glycine hydroxymethyltransferase, reversible | L-Serine + 5,6,7,8-Tetrahydrofolate <-> Glycine + H2O + 5,10-Methylenetetrahydrofolate | cytosol | 2.1.2.1 | G_WP_000349817_1 | -
Glycine C-acetyltransferase | Acetyl-CoA + Glycine <-> L-2-Amino-3-oxobutanoate + CoA | cytosol | 2.3.1.37 | G_WP_000095906_1 | -
Glycerate kinase | ATP + (R)-Glycerate -> D-Glycerate 2-phosphate + ADP + H+ | cytosol | 2.7.1.31 | G_WP_000869573_1 | -
Phosphoglycerate dehydrogenase | 3-Phospho-D-glycerate + NAD+ -> 3-Phosphohydroxypyruvate + H+ + NADH | cytosol | 1.1.1.95 | G_WP_000490254_1 | -
Phosphoserine transaminase | 3-Phosphohydroxypyruvate + L-Glutamate -> 2-Oxoglutarate + O-Phospho-L-serine | cytosol | 2.6.1.52 | G_WP_000138243_1 or G_WP_000442932_1 | -
D-serine deaminase | D-Serine -> Ammonium + Pyruvate | cytosol | 4.3.1.18 | G_WP_000675897_1 | -
L-serine deaminase | L-Serine -> Ammonium + Pyruvate | cytosol | 4.3.1.19 | G_WP_000489463_1 and G_WP_000877446_1 | -
L-threonine dehydrogenase | NAD+ + L-Threonine -> L-2-Amino-3-oxobutanoate + H+ + NADH | cytosol | 1.1.1.103 | G_WP_000437340_1 | -

Subsystem: Glycine and Serine Metabolism